AGORA2 Enterococcus faecalis TX1302: Pyrimidine catabolism
Organism: Enterococcus faecalis TX1302
10 reactions and 9 genes.

1. Cytosine Deaminase, EC 3.5.4.1
   cytosine + H2O + H+ → Ammonium + uracil  (cytosol)
   Genes: HMPREF9516_RS04335 or HMPREF9516_RS07950 or HMPREF9516_RS07945 or HMPREF9516_RS04280
   Rhea 20608; KEGG R00974; MetaNetX MNXR96927

2. Pyrimidine-Nucleoside Phosphorylase (Uracil), EC 2.4.2.2, 2.4.2.3
   phosphate + Uridine ⇌ alpha-D-Ribose 1-phosphate + uracil  (cytosol)
   Genes: HMPREF9516_RS05805
   Rhea 24391; KEGG R01876; MetaNetX MNXR103377

3. pyrimidine nucleoside phosphorylase cytosine, EC 2.4.2.2
   cytosine + alpha-D-Ribose 1-phosphate ⇌ Cytidine + phosphate  (cytosol)
   Genes: HMPREF9516_RS05805
   MetaNetX MNXR4547

4. Cytidine Deaminase, EC 3.5.4.5
   Cytidine + H2O + H+ → Ammonium + Uridine  (cytosol)
   Genes: HMPREF9516_RS05795
   Rhea 16072; KEGG R01878; MetaNetX MNXR97039

5. DCMP Deaminase, EC 3.5.4.12
   dCMP + H2O + H+ ⇌ dUMP + Ammonium  (cytosol)
   Genes: HMPREF9516_RS10480
   Rhea 22927; KEGG R01663; MetaNetX MNXR97185

6. Deoxycytidine Deaminase, EC 3.5.4.5
   Deoxycytidine + H2O + H+ → Deoxyuridine + Ammonium  (cytosol)
   Genes: HMPREF9516_RS05795
   Rhea 13436; KEGG R02485; MetaNetX MNXR97207

7. Dihydropyrimidinase (5, 6-Dihydrouracil), EC 3.5.2.2
   5,6-dihydrouracil + H2O → N-carbamoyl-beta-alaninate + H+  (cytosol)
   Genes: HMPREF9516_RS10090
   Rhea 16124; KEGG R02269; MetaNetX MNXR97432

8. Dihydropyrimidinase (Dihydrothymine), EC 3.5.2.2
   5,6-dihydrothymine + H2O → 3-Ureidoisobutyrate + H+  (cytosol)
   Genes: HMPREF9516_RS10090
   MetaNetX MNXR97433

9. DUTP Diphosphatase, EC 3.6.1.-, 3.6.1.23, 3.6.1.9
   dUTP + H2O → dUMP + H+ + Diphosphate  (cytosol)
   Genes: HMPREF9516_RS06235
   Rhea 10251; KEGG R02100; MetaNetX MNXR97822

10. 5-Methylcytosine aminohydrolase, EC 3.5.4.1
   5-Methylcytosine + H2O + H+ → Ammonium + Thymine  (cytosol)
   Genes: HMPREF9516_RS04280 or HMPREF9516_RS04335 or HMPREF9516_RS07945 or HMPREF9516_RS07950
   MetaNetX MNXR83288